Others in Salmonella enterica subsp enterica serovar Enteritidis str 607308 19
Subsystem of AGORA2 Salmonella enterica subsp enterica serovar Enteritidis str 607308 19, a genome-scale metabolic model of Salmonella enterica subsp enterica serovar Enteritidis str 607308 19, version 2.01. It holds 5 reactions and 6 genes.

- L-Carnitinyl-CoA ⇌ crotonobetainyl-CoA + Water in the cytosol. Carnityl-CoA dehydratse (EC 4.2.1.149), encoded by SEEE0819_RS34470.
- 2,3-Dihydroxybenzoate + ATP + proton → (2,3-Dihydroxybenzoyl)adenylate + Diphosphate in the cytosol. 2,3-dihydroxybenzoate adenylate synthase (EC 2.7.7.58), encoded by SEEE0819_RS40735.
- Nicotinamide adenine dinucleotide phosphate + Protein dithiol ⇌ proton + Nicotinamide adenine dinucleotide phosphate - reduced + Protein disulfide in the cytosol. NADPH protein-disulfide oxidoreductase, encoded by SEEE0819_RS29440.
- Ubiquinone-8 + Tricarballylate → cis-Aconitate + Ubiquinol-8 in the cytosol. Tricarballylate oxidase, encoded by SEEE0819_RS37865 and SEEE0819_RS37860.
- Water + Peptide-L-methionine + Oxidized thioredoxin ⇌ Peptide-L-methionine (R)-S-oxide + Reduced thioredoxin in the cytosol. Peptide-methionine thioredoxin-disulfide S-oxidoreductase, encoded by SEEE0819_RS36945.